One subsystem of Shewanella_oneidensis_MR-1_SEED_model (yw595/SEED), a genome-scale metabolic model of Shewanella oneidensis: 6 reactions and 9 genes.

1. ATP:sulfate adenylyltransferase, EC 2.7.7.4
   ATP + Sulfate + H+ ⇌ PPi + APS  (cytosol)
   Genes: peg.3607 and peg.3608

2. ATP:adenylylsulfate 3'-phosphotransferase, EC 2.7.1.25
   ATP + APS ⇌ ADP + 3-phosphoadenylylsulfate  (cytosol)
   Genes: peg.3604

3. adenosine 3',5'-bisphosphate,sulfite:oxidized-thioredoxin oxidoreductase, EC 1.8.4.8
   3-phosphoadenylylsulfate + trdrd → Adenosine 3-5-bisphosphate + Sulfite + trdox  (cytosol)
   Genes: peg.3618

4. Adenosine 3',5'-bisphosphate 3'(2')-phosphohydrolase, EC 3.1.3.7
   H2O + Adenosine 3-5-bisphosphate → Phosphate + AMP + H+  (cytosol)
   Genes: (peg.1592) or (peg.178)

5. hydrogen-sulfide:NADP+ oxidoreductase, EC 1.8.2.2
   3 NADPH + 4 H+ + Sulfite → 3 H2O + 3 NADP + H2S  (cytosol)
   Genes: peg.3619 and peg.3620

6. Ferredoxin:NADP+ oxidoreductase, EC 1.18.1.2
   NADP + H+ + Reducedferredoxin ⇌ NADPH + Oxidizedferredoxin  (cytosol)
   Genes: peg.715

Genes: peg.3618, peg.3607, peg.3608, peg.715, peg.1592, peg.178, peg.3604, peg.3619, peg.3620

Subsystem: Inorganic Sulfur Assimilation